Arginine and proline metabolism in Fusobacterium varium (metagenomic species pangenome msp_0289)
Subsystem of Gut microbiome atlas model msp_0289, a genome-scale metabolic model of Fusobacterium varium (metagenomic species pangenome msp_0289). It holds 19 reactions.
The model file names no subsystems; reactions are grouped by the subsystem or pathway that their identifiers have in BiGG, VMH, KEGG or MetaCyc, so a group may be only a fragment of its pathway.

reaction | equation | compartment | EC | gene rule | PMID
L-Arginine carboxy-lyase | L-Arginine + H+ → CO2 + Agmatine | cytosol | 4.1.1.19 | - | -
Agmatine amidinohydrolase | H2O + Agmatine → Urea + Putrescine | cytosol | 3.5.3.11 | - | -
Acetyl-CoA:alkane-alpha,omega-diamine N-acetyltransferase | Acetyl-CoA + Putrescine → CoA + H+ + N-Acetylputrescine | cytosol | 2.3.1.57 | - | -
putrescine:2-oxoglutarate aminotransferase | 2-Oxoglutarate + Putrescine ⇌ L-Glutamate + 4-Aminobutanal | cytosol | 2.6.1.29, 2.6.1.82 | - | -
ATP:L-glutamate 5-phosphotransferase | ATP + L-Glutamate + H+ ⇌ ADP + L-Glutamyl 5-phosphate | cytosol | 2.7.2.11 | - | -
L-Glutamate-5-semialdehyde:NADP+ 5-oxidoreductase (phosphorylationg) | NADP + Phosphate + L-Glutamate5-semialdehyde ⇌ NADPH + L-Glutamyl 5-phosphate | cytosol | 1.2.1.41 | - | -
4-aminobutanal:NAD+ 1-oxidoreductase | H2O + NAD + 4-Aminobutanal → NADH + 2 H+ + GABA | cytosol | 1.2.1.19, 1.2.1.3 | - | -
Agmatine iminohydrolase | H2O + Agmatine → NH3 + N-Carbamoylputrescine | cytosol | 3.5.3.12 | - | -
N-Carbamoylputrescine amidohydrolase | H2O + 2 H+ + N-Carbamoylputrescine → CO2 + NH3 + Putrescine | cytosol | 3.5.1.53 | - | -
N2-Acetyl-L-ornithine amidohydrolase | H2O + N-Acetylornithine → Acetate + Ornithine | cytosol | 3.5.1.14, 3.5.1.16 | - | -
L-Ornithine carboxy-lyase | Ornithine + H+ → CO2 + Putrescine | cytosol | 4.1.1.17 | - | -
succinyl-CoA:L-arginine N2-succinyltransferase | L-Arginine + Succinyl-CoA → CoA + H+ + N2-Succinyl-L-arginine | cytosol | 2.3.1.109 | - | -
L-Proline:NAD+ 5-oxidoreductase | NAD + L-Proline ⇌ NADH + H+ + 1-Pyrroline-5-carboxylate | cytosol | 1.5.1.2 | - | -
L-Proline:NADP+ 5-oxidoreductase | NADP + L-Proline ⇌ NADPH + H+ + 1-Pyrroline-5-carboxylate | cytosol | 1.5.1.2 | - | -
5-Aminopentanoate:lipoate oxidoreductase (cyclizing) | H+ + D-Proline + Dihydrolipoate → 5-Aminopentanoate + Lipoate | cytosol | 1.4.1.12, 1.21.4.1 | - | -
Creatinine iminohydrolase | H2O + H+ + Creatinine → NH3 + N-Methylhydantoin | cytosol | 3.5.4.21 | - | -
4-Guanidinobutanamide amidohydrolase | H2O + 4-Guanidinobutanamide → NH3 + 4-Guanidinobutanoate | cytosol | 3.5.1.4 | - | -
trans-4-Hydroxy-L-proline:NAD+ 5-oxidoreductase | NAD + trans-4-Hydroxy-L-proline ⇌ NADH + H+ + 3-Hydroxy-L-1-pyrroline-5-carboxylate | cytosol | 1.5.1.2, 1.5.1.12 | - | -
trans-4-Hydroxy-L-proline:NADP+ 5-oxidoreductase | NADP + trans-4-Hydroxy-L-proline ⇌ NADPH + H+ + 3-Hydroxy-L-1-pyrroline-5-carboxylate | cytosol | 1.5.1.2, 1.5.1.12 | - | -